Pathway: Metabolic pathways - Nocardioides panacisoli (part 2 of 7)
KEGG pathway npc01100
Organism: Nocardioides panacisoli (Prokaryotes > Bacteria > Actinomycetota > Nocardioides)
Derived from the reference map by orthology, which does not show that the pathway is active here.

Lysine biosynthesis, succinyl-DAP pathway, aspartate => lysine (module M00016, complete in this genome)
7. N-Succinyl-LL-2,6-diaminoheptanedioate <=> LL-2,6-Diaminoheptanedioate. N-Succinyl-LL-2,6-diaminoheptanedioate + H2O <=> Succinate + LL-2,6-Diaminoheptanedioate (R02734, EC 3.5.1.18). Catalysed by succinyl-diaminopimelate desuccinylase: dapE (KUV85_08850).
8. LL-2,6-Diaminoheptanedioate <=> meso-2,6-Diaminoheptanedioate (R02735, EC 5.1.1.7). Catalysed by diaminopimelate epimerase: dapF (KUV85_10365).
9. meso-2,6-Diaminoheptanedioate <=> L-Lysine. meso-2,6-Diaminoheptanedioate <=> L-Lysine + CO2 (R00451, EC 4.1.1.20). Catalysed by diaminopimelate decarboxylase: lysA (KUV85_08115).

Cobalamin biosynthesis, cobyrinate a,c-diamide => cobalamin (module M00122, complete in this genome)
1. Cob(II)yrinate a,c diamide <=> Adenosyl cobyrinate a,c diamide. 2 ATP + 2 Cob(II)yrinate a,c diamide + [Reduced NADPH---hemoprotein reductase] <=> 2 Triphosphate + 2 Adenosyl cobyrinate a,c diamide + [Oxidized NADPH---hemoprotein reductase] (R12184, EC 2.5.1.17). Catalysed by cob(I)alamin adenosyltransferase: KUV85_07990; cob(I)alamin adenosyltransferase: cobO (KUV85_07250).
2. Adenosyl cobyrinate a,c diamide <=> Adenosyl cobyrinate hexaamide. Adenosyl cobyrinate a,c diamide + 4 L-Glutamine + 4 ATP + 4 H2O <=> Adenosyl cobyrinate hexaamide + 4 L-Glutamate + 4 Orthophosphate + 4 ADP (R05225, EC 6.3.5.10). Catalysed by adenosylcobyric acid synthase: KUV85_07285.
3. Adenosyl cobyrinate hexaamide <=> Adenosyl cobinamide. ATP + Adenosyl cobyrinate hexaamide + (R)-1-Aminopropan-2-ol <=> ADP + Orthophosphate + Adenosyl cobinamide (R07302, EC 6.3.1.10). Catalysed by adenosylcobinamide-phosphate synthase: KUV85_07275.
4. Adenosyl cobinamide <=> Adenosyl cobinamide phosphate. Adenosyl cobinamide + ATP <=> Adenosyl cobinamide phosphate + ADP (R05221, EC 2.7.1.156). Catalysed by adenosylcobinamide kinase / adenosylcobinamide-phosphate guanylyltransferase: KUV85_07185. Alternatively: Adenosyl cobinamide + GTP <=> Adenosyl cobinamide phosphate + GDP (R06558, EC 2.7.1.156). Catalysed by adenosylcobinamide kinase / adenosylcobinamide-phosphate guanylyltransferase: KUV85_07185.
- Alternative to steps 3-4: Adenosyl cobyrinate hexaamide <=> Adenosyl cobinamide phosphate. Adenosyl cobyrinate hexaamide + D-1-Aminopropan-2-ol O-phosphate + ATP <=> Adenosyl cobinamide phosphate + ADP + Orthophosphate (R06529, EC 6.3.1.10). Catalysed by adenosylcobinamide-phosphate synthase: KUV85_07275.
5. Adenosyl cobinamide phosphate <=> Adenosine-GDP-cobinamide. Adenosyl cobinamide phosphate + GTP <=> Adenosine-GDP-cobinamide + Diphosphate (R05222, EC 2.7.7.62). Catalysed by adenosylcobinamide kinase / adenosylcobinamide-phosphate guanylyltransferase: KUV85_07185.
6. New starting compound: Dimethylbenzimidazole <=> N1-(5-Phospho-alpha-D-ribosyl)-5,6-dimethylbenzimidazole. Nicotinate D-ribonucleotide + Dimethylbenzimidazole <=> Nicotinate + N1-(5-Phospho-alpha-D-ribosyl)-5,6-dimethylbenzimidazole + H+ (R04148, EC 2.4.2.21). Catalysed by nicotinate-nucleotide--dimethylbenzimidazole phosphoribosyltransferase: cobT (KUV85_07175).
7. N1-(5-Phospho-alpha-D-ribosyl)-5,6-dimethylbenzimidazole <=> alpha-Ribazole. N1-(5-Phospho-alpha-D-ribosyl)-5,6-dimethylbenzimidazole + H2O <=> alpha-Ribazole + Orthophosphate (R04594, EC 3.1.3.73). Catalysed by ribonuclease H / adenosylcobalamin/alpha-ribazole phosphatase: KUV85_07200.
8. Adenosine-GDP-cobinamide + alpha-Ribazole <=> Cobamide coenzyme. Cobamide coenzyme + GMP <=> Adenosine-GDP-cobinamide + alpha-Ribazole (R05223, EC 2.7.8.26). Catalysed by adenosylcobinamide-GDP ribazoletransferase: KUV85_07180.

Gluconeogenesis, oxaloacetate => fructose-6P (module M00003, complete in this genome)
1. Oxaloacetate <=> Phosphoenolpyruvate. GTP + Oxaloacetate <=> GDP + Phosphoenolpyruvate + CO2 (R00431, EC 4.1.1.32). Catalysed by phosphoenolpyruvate carboxykinase (GTP): KUV85_11985. Alternatively: ITP + Oxaloacetate <=> IDP + Phosphoenolpyruvate + CO2 (R00726, EC 4.1.1.32). Catalysed by phosphoenolpyruvate carboxykinase (GTP): KUV85_11985.
2. Phosphoenolpyruvate <=> 2-Phospho-D-glycerate. Reaction R00658 (eno), as in step 9 of module M00001.
3. 2-Phospho-D-glycerate <=> 3-Phospho-D-glycerate. Reaction R01518 (KUV85_10165), as in step 8 of module M00001.
4. 3-Phospho-D-glycerate <=> 3-Phospho-D-glyceroyl phosphate. Reaction R01512 (KUV85_04565), as in step 7 of module M00001.
5. 3-Phospho-D-glyceroyl phosphate <=> D-Glyceraldehyde 3-phosphate. Reaction R01061 (gap, KUV85_12305), as in step 6 of module M00001.
6. D-Glyceraldehyde 3-phosphate <=> Glycerone phosphate. Reaction R01015 (tpiA), as in step 5 of module M00001.
7. Glycerone phosphate + D-Glyceraldehyde 3-phosphate <=> D-Fructose 1,6-bisphosphate. Reaction R01068 (fbaA), as in step 4 of module M00001.
8. D-Fructose 1,6-bisphosphate <=> D-Fructose 6-phosphate. D-Fructose 1,6-bisphosphate + H2O <=> D-Fructose 6-phosphate + Orthophosphate (R00762, EC 3.1.3.11). Catalysed by fructose-1,6-bisphosphatase II: glpX (KUV85_09675).

Heme biosynthesis, bacteria, glutamyl-tRNA => coproporphyrin III => heme (module M00926, complete in this genome)
1. L-Glutamyl-tRNA(Glu) <=> (S)-4-Amino-5-oxopentanoate. L-Glutamyl-tRNA(Glu) + NADPH + H+ <=> (S)-4-Amino-5-oxopentanoate + tRNA(Glu) + NADP+ (R04109, EC 1.2.1.70). Catalysed by glutamyl-tRNA reductase: KUV85_15815.
2. (S)-4-Amino-5-oxopentanoate <=> 5-Aminolevulinate. 5-Aminolevulinate <=> (S)-4-Amino-5-oxopentanoate (R02272, EC 5.4.3.8). Catalysed by glutamate-1-semialdehyde 2,1-aminomutase: hemL (KUV85_15845).
3. 5-Aminolevulinate <=> Porphobilinogen. 2 5-Aminolevulinate <=> Porphobilinogen + 2 H2O (R00036, EC 4.2.1.24). Catalysed by porphobilinogen synthase: hemB (KUV85_15830).
4. Porphobilinogen <=> Hydroxymethylbilane. 4 Porphobilinogen + H2O <=> Hydroxymethylbilane + 4 Ammonia (R00084, EC 2.5.1.61). Catalysed by hydroxymethylbilane synthase: hemC (KUV85_15820).
5. Hydroxymethylbilane <=> Uroporphyrinogen III. Hydroxymethylbilane <=> Uroporphyrinogen III + H2O (R03165, EC 4.2.1.75). Catalysed by uroporphyrinogen-III synthase: KUV85_12465; uroporphyrinogen III methyltransferase / synthase: KUV85_15825.
6. Uroporphyrinogen III <=> Coproporphyrinogen III. Uroporphyrinogen III <=> Coproporphyrinogen III + 4 CO2 (R03197, EC 4.1.1.37). Catalysed by uroporphyrinogen decarboxylase: hemE (KUV85_16970).
7. Coproporphyrinogen III <=> Coproporphyrin III. Coproporphyrinogen III + 3 Oxygen <=> Coproporphyrin III + 3 Hydrogen peroxide (R04178, EC 1.3.3.15). Catalysed by protoporphyrinogen/coproporphyrinogen III oxidase: KUV85_16990.
8. Coproporphyrin III <=> Fe-coproporphyrin III. Fe-coproporphyrin III + 2 H+ <=> Coproporphyrin III + Fe2+ (R11329, EC 4.99.1.9). Catalysed by protoporphyrin/coproporphyrin ferrochelatase: KUV85_03755.
9. Fe-coproporphyrin III <=> Heme. Fe-coproporphyrin III + 2 Hydrogen peroxide <=> Heme + 2 CO2 + 4 H2O (R11522, EC 1.3.98.5). Catalysed by hydrogen peroxide-dependent heme synthase: KUV85_16995.

Siroheme biosynthesis, glutamyl-tRNA => siroheme (module M00846, complete in this genome)
1. L-Glutamyl-tRNA(Glu) <=> (S)-4-Amino-5-oxopentanoate. Reaction R04109 (KUV85_15815), as in step 1 of module M00926.
2. (S)-4-Amino-5-oxopentanoate <=> 5-Aminolevulinate. Reaction R02272 (hemL), as in step 2 of module M00926.
3. 5-Aminolevulinate <=> Porphobilinogen. Reaction R00036 (hemB), as in step 3 of module M00926.
4. Porphobilinogen <=> Hydroxymethylbilane. Reaction R00084 (hemC), as in step 4 of module M00926.
5. Hydroxymethylbilane <=> Uroporphyrinogen III. Reaction R03165 (KUV85_12465, KUV85_15825), as in step 5 of module M00926.
6. Uroporphyrinogen III <=> Precorrin 2. 2 S-Adenosyl-L-methionine + Uroporphyrinogen III <=> 2 S-Adenosyl-L-homocysteine + Precorrin 2 (R03194, EC 2.1.1.107). Catalysed by uroporphyrin-III C-methyltransferase / precorrin-2 dehydrogenase / sirohydrochlorin ferrochelatase: cobA (KUV85_04850); uroporphyrinogen III methyltransferase / synthase: KUV85_15825.
7. Precorrin 2 <=> Sirohydrochlorin. Precorrin 2 + NAD+ <=> Sirohydrochlorin + NADH + H+ (R03947, EC 1.3.1.76). Catalysed by uroporphyrin-III C-methyltransferase / precorrin-2 dehydrogenase / sirohydrochlorin ferrochelatase: cobA.
8. Sirohydrochlorin <=> Siroheme. Siroheme + 2 H+ <=> Fe2+ + Sirohydrochlorin (R02864, EC 4.99.1.4). Catalysed by uroporphyrin-III C-methyltransferase / precorrin-2 dehydrogenase / sirohydrochlorin ferrochelatase: cobA.

UDP-MurNAc biosynthesis, Fru-6P => UDP-MurNAc (module M00995, complete in this genome)
1. D-Fructose 6-phosphate <=> D-Glucosamine 6-phosphate. L-Glutamine + D-Fructose 6-phosphate <=> L-Glutamate + D-Glucosamine 6-phosphate (R00768, EC 2.6.1.16). Catalysed by glutamine---fructose-6-phosphate transaminase (isomerizing): glmS (KUV85_09575).
2. D-Glucosamine 6-phosphate <=> alpha-D-Glucosamine 1-phosphate. alpha-D-Glucosamine 1-phosphate <=> D-Glucosamine 6-phosphate (R02060, EC 5.4.2.10). Catalysed by phosphoglucosamine mutase: glmM (KUV85_09590).
3. alpha-D-Glucosamine 1-phosphate <=> N-Acetyl-alpha-D-glucosamine 1-phosphate. Acetyl-CoA + alpha-D-Glucosamine 1-phosphate <=> CoA + N-Acetyl-alpha-D-glucosamine 1-phosphate (R05332, EC 2.3.1.157). Catalysed by bifunctional UDP-N-acetylglucosamine pyrophosphorylase / glucosamine-1-phosphate N-acetyltransferase: glmU (KUV85_10080).
4. N-Acetyl-alpha-D-glucosamine 1-phosphate <=> UDP-N-acetyl-alpha-D-glucosamine. UTP + N-Acetyl-alpha-D-glucosamine 1-phosphate <=> Diphosphate + UDP-N-acetyl-alpha-D-glucosamine (R00416, EC 2.7.7.23). Catalysed by bifunctional UDP-N-acetylglucosamine pyrophosphorylase / glucosamine-1-phosphate N-acetyltransferase: glmU.
5. UDP-N-acetyl-alpha-D-glucosamine <=> UDP-N-acetyl-3-(1-carboxyvinyl)-D-glucosamine. Phosphoenolpyruvate + UDP-N-acetyl-alpha-D-glucosamine <=> UDP-N-acetyl-3-(1-carboxyvinyl)-D-glucosamine + Orthophosphate (R00660, EC 2.5.1.7). Catalysed by UDP-N-acetylglucosamine 1-carboxyvinyltransferase: KUV85_05140.
6. UDP-N-acetyl-3-(1-carboxyvinyl)-D-glucosamine <=> UDP-N-acetylmuramate. UDP-N-acetylmuramate + NAD+ <=> UDP-N-acetyl-3-(1-carboxyvinyl)-D-glucosamine + NADH + H+ (R03191, EC 1.3.1.98). Catalysed by UDP-N-acetylmuramate dehydrogenase: KUV85_16150. Alternatively: UDP-N-acetylmuramate + NADP+ <=> UDP-N-acetyl-3-(1-carboxyvinyl)-D-glucosamine + NADPH + H+ (R03192, EC 1.3.1.98). Catalysed by UDP-N-acetylmuramate dehydrogenase: KUV85_16150.

Threonine biosynthesis, aspartate => homoserine => threonine (module M00018, complete in this genome)
1. L-Aspartate <=> 4-Phospho-L-aspartate. Reaction R00480 (KUV85_15340), as in step 1 of module M00016.
2. 4-Phospho-L-aspartate <=> L-Aspartate 4-semialdehyde. Reaction R02291 (KUV85_15345), as in step 2 of module M00016.
3. L-Aspartate 4-semialdehyde <=> L-Homoserine. L-Homoserine + NAD+ <=> L-Aspartate 4-semialdehyde + NADH + H+ (R01773, EC 1.1.1.3). Catalysed by homoserine dehydrogenase: KUV85_08110. Alternatively: L-Homoserine + NADP+ <=> L-Aspartate 4-semialdehyde + NADPH + H+ (R01775, EC 1.1.1.3). Catalysed by homoserine dehydrogenase: KUV85_08110.
4. L-Homoserine <=> O-Phospho-L-homoserine. ATP + L-Homoserine <=> ADP + O-Phospho-L-homoserine (R01771, EC 2.7.1.39). Catalysed by homoserine kinase: thrB (KUV85_08100).
5. O-Phospho-L-homoserine <=> L-Threonine. O-Phospho-L-homoserine + H2O <=> L-Threonine + Orthophosphate (R01466, EC 4.2.3.1). Catalysed by threonine synthase: thrC (KUV85_08105), thrC (KUV85_17135).

Ornithine-ammonia cycle (module M00978, complete in this genome)
1. Ammonia <=> L-Glutamine. ATP + L-Glutamate + Ammonia <=> ADP + Orthophosphate + L-Glutamine (R00253, EC 6.3.1.2). Catalysed by glutamine synthetase: glnA (KUV85_06555), KUV85_06650.
2. L-Glutamine <=> Carbamoyl phosphate. 2 ATP + L-Glutamine + HCO3- + H2O <=> 2 ADP + Orthophosphate + L-Glutamate + Carbamoyl phosphate (R00575, EC 6.3.5.5). Catalysed by carbamoyl-phosphate synthase large subunit: carB (KUV85_05790); carbamoyl-phosphate synthase small subunit: carA (KUV85_05795).
3. Carbamoyl phosphate <=> L-Citrulline. Carbamoyl phosphate + L-Ornithine <=> Orthophosphate + L-Citrulline (R01398, EC 2.1.3.3). Catalysed by ornithine carbamoyltransferase: argF (KUV85_05590).
4. L-Citrulline <=> N-(L-Arginino)succinate. ATP + L-Citrulline + L-Aspartate <=> AMP + Diphosphate + N-(L-Arginino)succinate (R01954, EC 6.3.4.5). Catalysed by argininosuccinate synthase: argG (KUV85_05580).
5. N-(L-Arginino)succinate <=> L-Arginine. N-(L-Arginino)succinate <=> Fumarate + L-Arginine (R01086, EC 4.3.2.1). Catalysed by argininosuccinate lyase: argH (KUV85_05570).
6. L-Arginine <=> CO2 + Ammonia. L-Arginine + 2 H2O <=> L-Ornithine + CO2 + 2 Ammonia (R13308, EC 3.5.3.27). Catalysed by arginine dihydrolase: KUV85_08145.

Ornithine biosynthesis, glutamate => ornithine (module M00028, complete in this genome)
1. L-Glutamate <=> N-Acetyl-L-glutamate. Acetyl-CoA + L-Glutamate <=> CoA + N-Acetyl-L-glutamate (R00259, EC 2.3.1.1). Catalysed by glutamate N-acetyltransferase / amino-acid N-acetyltransferase: argJ (KUV85_05605); N-acetylglutamate synthase: KUV85_08890.
2. N-Acetyl-L-glutamate <=> N-Acetyl-L-glutamate 5-phosphate. ATP + N-Acetyl-L-glutamate <=> ADP + N-Acetyl-L-glutamate 5-phosphate (R02649, EC 2.7.2.8). Catalysed by acetylglutamate kinase: argB (KUV85_05600).
3. N-Acetyl-L-glutamate 5-phosphate <=> N-Acetyl-L-glutamate 5-semialdehyde. N-Acetyl-L-glutamate 5-semialdehyde + Orthophosphate + NADP+ <=> N-Acetyl-L-glutamate 5-phosphate + NADPH + H+ (R03443, EC 1.2.1.38). Catalysed by N-acetyl-gamma-glutamyl-phosphate reductase: argC (KUV85_05615).
4. N-Acetyl-L-glutamate 5-semialdehyde <=> N-Acetylornithine. N-Acetylornithine + 2-Oxoglutarate <=> N-Acetyl-L-glutamate 5-semialdehyde + L-Glutamate (R02283, EC 2.6.1.11). Catalysed by acetylornithine/N-succinyldiaminopimelate aminotransferase: KUV85_05595.
5. N-Acetylornithine <=> L-Ornithine. N-Acetylornithine + L-Glutamate <=> L-Ornithine + N-Acetyl-L-glutamate (R02282, EC 2.3.1.35). Catalysed by glutamate N-acetyltransferase / amino-acid N-acetyltransferase: argJ.

Guanine ribonucleotide biosynthesis, IMP => GDP,GTP (module M00050, complete in this genome)
1. IMP <=> Xanthosine 5'-phosphate. IMP + NAD+ + H2O <=> Xanthosine 5'-phosphate + NADH + H+ (R01130, EC 1.1.1.205). Catalysed by IMP dehydrogenase: KUV85_09475, guaB (KUV85_09480).
2. Xanthosine 5'-phosphate <=> GMP. ATP + Xanthosine 5'-phosphate + Ammonia <=> AMP + Diphosphate + GMP (R01230, EC 6.3.5.2). Catalysed by GMP synthase (glutamine-hydrolysing): guaA (KUV85_09400). Alternatively: ATP + Xanthosine 5'-phosphate + L-Glutamine + H2O <=> AMP + Diphosphate + GMP + L-Glutamate (R01231, EC 6.3.5.2). Catalysed by GMP synthase (glutamine-hydrolysing): guaA.
3. GMP <=> GDP. ATP + GMP <=> ADP + GDP (R00332, EC 2.7.4.8). Catalysed by guanylate kinase: gmk (KUV85_05765).
4. GDP <=> GTP. ATP + GDP <=> ADP + GTP (R00330, EC 2.7.4.6). Catalysed by nucleoside-diphosphate kinase: ndk (KUV85_01730).

Pyrimidine ribonucleotide biosynthesis, UMP => UDP/UTP,CDP/CTP (module M00052, complete in this genome)
1. UMP <=> UDP. ATP + UMP <=> ADP + UDP (R00158, EC 2.7.4.22). Catalysed by uridylate kinase: pyrH (KUV85_02670).
2. UDP <=> UTP. ATP + UDP <=> ADP + UTP (R00156, EC 2.7.4.6). Catalysed by nucleoside-diphosphate kinase: ndk.
3. UTP <=> CTP. ATP + UTP + Ammonia <=> ADP + Orthophosphate + CTP (R00571, EC 6.3.4.2). Catalysed by CTP synthase: KUV85_05510. Alternatively: ATP + UTP + L-Glutamine + H2O <=> ADP + Orthophosphate + CTP + L-Glutamate (R00573, EC 6.3.4.2). Catalysed by CTP synthase: KUV85_05510.
4. CTP <=> CDP. ATP + CDP <=> ADP + CTP (R00570, EC 2.7.4.6). Catalysed by nucleoside-diphosphate kinase: ndk.

Ectoine biosynthesis, aspartate => ectoine (module M00033, complete in this genome)
1. L-Aspartate <=> 4-Phospho-L-aspartate. Reaction R00480 (KUV85_15340), as in step 1 of module M00016.
2. 4-Phospho-L-aspartate <=> L-Aspartate 4-semialdehyde. Reaction R02291 (KUV85_15345), as in step 2 of module M00016.
3. L-Aspartate 4-semialdehyde <=> L-2,4-Diaminobutanoate. L-Glutamate + L-Aspartate 4-semialdehyde <=> 2-Oxoglutarate + L-2,4-Diaminobutanoate (R06977, EC 2.6.1.76). Catalysed by diaminobutyrate-2-oxoglutarate transaminase: ectB (KUV85_05155), KUV85_07860.
4. L-2,4-Diaminobutanoate <=> N(gamma)-Acetyldiaminobutyrate. L-2,4-Diaminobutanoate + Acetyl-CoA <=> N(gamma)-Acetyldiaminobutyrate + CoA (R06978, EC 2.3.1.178). Catalysed by L-2,4-diaminobutyric acid acetyltransferase: ectA (KUV85_05160).
5. N(gamma)-Acetyldiaminobutyrate <=> Ectoine. N(gamma)-Acetyldiaminobutyrate <=> H2O + Ectoine (R06979, EC 4.2.1.108). Catalysed by L-ectoine synthase: KUV85_05150.

NAD biosynthesis, aspartate => quinolinate => NAD (module M00115, complete in this genome)
1. L-Aspartate <=> Iminoaspartate. L-Aspartate + Oxygen <=> Iminoaspartate + Hydrogen peroxide (R00481, EC 1.4.3.16). Catalysed by L-aspartate oxidase: KUV85_15655.
2. Iminoaspartate <=> Quinolinate. Quinolinate + 2 H2O + Orthophosphate <=> Iminoaspartate + Glycerone phosphate (R04292, EC 2.5.1.72). Catalysed by quinolinate synthase: nadA (KUV85_07630).
3. Quinolinate <=> Nicotinate D-ribonucleotide. Nicotinate D-ribonucleotide + Diphosphate + CO2 <=> Quinolinate + 5-Phospho-alpha-D-ribose 1-diphosphate (R03348, EC 2.4.2.19). Catalysed by nicotinate-nucleotide pyrophosphorylase (carboxylating): nadC (KUV85_15660).
4. Nicotinate D-ribonucleotide <=> Deamino-NAD+. ATP + Nicotinate D-ribonucleotide <=> Diphosphate + Deamino-NAD+ (R03005, EC 2.7.7.18). Catalysed by nicotinate-nucleotide adenylyltransferase: nadD (KUV85_02795).
5. Deamino-NAD+ <=> NAD+. ATP + Deamino-NAD+ + L-Glutamine + H2O <=> AMP + Diphosphate + NAD+ + L-Glutamate (R00257, EC 6.3.5.1). Catalysed by NAD+ synthase (glutamine-hydrolysing): KUV85_06670.

Coenzyme A biosynthesis, pantothenate => CoA (module M00120, complete in this genome)
1. Pantothenate <=> D-4'-Phosphopantothenate. ATP + Pantothenate <=> ADP + D-4'-Phosphopantothenate (R03018, EC 2.7.1.33). Catalysed by type I pantothenate kinase: coaA (KUV85_09580); type III pantothenate kinase: KUV85_15665.
2. D-4'-Phosphopantothenate <=> (R)-4'-Phosphopantothenoyl-L-cysteine. CTP + D-4'-Phosphopantothenate + L-Cysteine <=> CMP + Diphosphate + (R)-4'-Phosphopantothenoyl-L-cysteine (R04231, EC 6.3.2.5). Catalysed by phosphopantothenoylcysteine decarboxylase / phosphopantothenate---cysteine ligase: coaBC (KUV85_05755).
3. (R)-4'-Phosphopantothenoyl-L-cysteine <=> Pantetheine 4'-phosphate. (R)-4'-Phosphopantothenoyl-L-cysteine <=> Pantetheine 4'-phosphate + CO2 (R03269, EC 4.1.1.36). Catalysed by phosphopantothenoylcysteine decarboxylase / phosphopantothenate---cysteine ligase: coaBC.
4. Pantetheine 4'-phosphate <=> Dephospho-CoA. ATP + Pantetheine 4'-phosphate <=> Diphosphate + Dephospho-CoA (R03035, EC 2.7.7.3). Catalysed by pantetheine-phosphate adenylyltransferase: coaD (KUV85_02445).
5. Dephospho-CoA <=> CoA. ATP + Dephospho-CoA <=> ADP + CoA (R00130, EC 2.7.1.24). Catalysed by dephospho-CoA kinase: coaE (KUV85_03710).

Biotin biosynthesis, pimeloyl-ACP/CoA => biotin (module M00123, complete in this genome)
1. Pimeloyl-[acyl-carrier protein] <=> 8-Amino-7-oxononanoate. Pimeloyl-[acyl-carrier protein] + L-Alanine <=> 8-Amino-7-oxononanoate + Acyl-carrier protein + CO2 (R10124, EC 2.3.1.47). Catalysed by 8-amino-7-oxononanoate synthase: KUV85_02120.
2. New starting compound: Pimeloyl-CoA <=> 8-Amino-7-oxononanoate. Pimeloyl-CoA + L-Alanine <=> 8-Amino-7-oxononanoate + CoA + CO2 (R03210, EC 2.3.1.47). Catalysed by 8-amino-7-oxononanoate synthase: KUV85_02120.
3. 8-Amino-7-oxononanoate <=> 7,8-Diaminononanoate. S-Adenosyl-L-methionine + 8-Amino-7-oxononanoate <=> S-Adenosyl-4-methylthio-2-oxobutanoate + 7,8-Diaminononanoate (R03231, EC 2.6.1.62). Catalysed by adenosylmethionine---8-amino-7-oxononanoate aminotransferase: KUV85_02125.
4. 7,8-Diaminononanoate <=> Dethiobiotin. ATP + 7,8-Diaminononanoate + CO2 <=> ADP + Orthophosphate + Dethiobiotin (R03182, EC 6.3.3.3). Catalysed by dethiobiotin synthetase: bioD (KUV85_02115).
5. Dethiobiotin <=> Biotin. Dethiobiotin + Sulfur donor + 2 S-Adenosyl-L-methionine + 2 e- + 2 H+ <=> Biotin + 2 L-Methionine + 2 5'-Deoxyadenosine (R01078, EC 2.8.1.6). Catalysed by biotin synthase: bioB (KUV85_02130).

Adenine ribonucleotide biosynthesis, IMP => ADP,ATP (module M00049, complete in this genome)
1. IMP <=> N6-(1,2-Dicarboxyethyl)-AMP. GTP + IMP + L-Aspartate <=> GDP + Orthophosphate + N6-(1,2-Dicarboxyethyl)-AMP (R01135, EC 6.3.4.4). Catalysed by adenylosuccinate synthase: KUV85_11060.
2. N6-(1,2-Dicarboxyethyl)-AMP <=> AMP. N6-(1,2-Dicarboxyethyl)-AMP <=> Fumarate + AMP (R01083, EC 4.3.2.2). Catalysed by adenylosuccinate lyase: purB.
3. AMP <=> ADP. ATP + AMP <=> 2 ADP (R00127, EC 2.7.4.3). Catalysed by adenylate kinase: KUV85_17440.
4. ADP <=> ATP. ATP + NDP <=> ADP + Nucleoside triphosphate (R00331, EC 2.7.4.6). Catalysed by nucleoside-diphosphate kinase: ndk.

C1-unit interconversion, prokaryotes (module M00140, complete in this genome)
1. Tetrahydrofolate <=> 5,10-Methylenetetrahydrofolate. 5,10-Methylenetetrahydrofolate + Glycine + H2O <=> Tetrahydrofolate + L-Serine (R00945, EC 2.1.2.1). Catalysed by glycine hydroxymethyltransferase: KUV85_06235.
2. 5,10-Methylenetetrahydrofolate <=> 5,10-Methenyltetrahydrofolate. 5,10-Methylenetetrahydrofolate + NADP+ <=> 5,10-Methenyltetrahydrofolate + NADPH (R01220, EC 1.5.1.5). Catalysed by methylenetetrahydrofolate dehydrogenase (NADP+) / methenyltetrahydrofolate cyclohydrolase: KUV85_09260.
3. 5,10-Methenyltetrahydrofolate <=> 10-Formyltetrahydrofolate. 5,10-Methenyltetrahydrofolate + H2O <=> 10-Formyltetrahydrofolate + H+ (R01655, EC 3.5.4.9). Catalysed by methylenetetrahydrofolate dehydrogenase (NADP+) / methenyltetrahydrofolate cyclohydrolase: KUV85_09260.
4. 10-Formyltetrahydrofolate <=> Tetrahydrofolate. Tetrahydrofolate + Formate + ATP <=> ADP + Orthophosphate + 10-Formyltetrahydrofolate (R00943, EC 6.3.4.3). Catalysed by formate--tetrahydrofolate ligase: KUV85_11285.

Glycine cleavage system (module M00621, complete in this genome)
1. Glycine + Lipoylprotein <=> [Protein]-S8-aminomethyldihydrolipoyllysine + CO2 (R03425, EC 1.4.4.2). Catalysed by glycine cleavage system P protein (glycine dehydrogenase): gcvP (KUV85_05345).
2. [Protein]-S8-aminomethyldihydrolipoyllysine + Tetrahydrofolate <=> Dihydrolipoylprotein + 5,10-Methylenetetrahydrofolate + Ammonia (R04125, EC 2.1.2.10). Catalysed by glycine cleavage system T protein (aminomethyltransferase): gcvT (KUV85_06505).
3. Dihydrolipoylprotein <=> Lipoylprotein. Dihydrolipoylprotein + NAD+ <=> Lipoylprotein + NADH + H+ (R03815, EC 1.8.1.4). Catalysed by dihydrolipoyl dehydrogenase: lpdA.
4. From the substrate of step 2: Glycine + Tetrahydrofolate <=> Ammonia + 5,10-Methylenetetrahydrofolate. Glycine + Tetrahydrofolate + NAD+ <=> 5,10-Methylenetetrahydrofolate + Ammonia + CO2 + NADH + H+ (R01221, EC 1.4.1.27). Catalysed by glycine cleavage system P protein (glycine dehydrogenase): gcvP; dihydrolipoyl dehydrogenase: lpdA; glycine cleavage system T protein (aminomethyltransferase): gcvT; glycine cleavage system H protein: gcvH (KUV85_05370).

Leucine biosynthesis, 2-oxoisovalerate => 2-oxoisocaproate (module M00432, complete in this genome)
1. 3-Methyl-2-oxobutanoic acid + Acetyl-CoA <=> alpha-Isopropylmalate. alpha-Isopropylmalate + CoA <=> Acetyl-CoA + 3-Methyl-2-oxobutanoic acid + H2O (R01213, EC 2.3.3.13). Catalysed by 2-isopropylmalate synthase: cimA (KUV85_02095), leuA (KUV85_07575).
2. alpha-Isopropylmalate => (2R,3S)-3-Isopropylmalate. alpha-Isopropylmalate <=> 2-Isopropylmaleate + H2O (R03968, EC 4.2.1.33). Catalysed by 3-isopropylmalate/(R)-2-methylmalate dehydratase large subunit: leuC (KUV85_02370); 3-isopropylmalate/(R)-2-methylmalate dehydratase small subunit: leuD (KUV85_02375). Then: (2R,3S)-3-Isopropylmalate <=> 2-Isopropylmaleate + H2O (R04001, EC 4.2.1.33). Catalysed by 3-isopropylmalate/(R)-2-methylmalate dehydratase large subunit: leuC; 3-isopropylmalate/(R)-2-methylmalate dehydratase small subunit: leuD.
3. (2R,3S)-3-Isopropylmalate <=> 4-Methyl-2-oxopentanoate. (2R,3S)-3-Isopropylmalate + NAD+ <=> (2S)-2-Isopropyl-3-oxosuccinate + NADH + H+ (R04426, EC 1.1.1.85). Catalysed by 3-isopropylmalate dehydrogenase: KUV85_02070. Then: 4-Methyl-2-oxopentanoate + CO2 <=> (2S)-2-Isopropyl-3-oxosuccinate (R01652). Non-enzymatic.

Fatty acid biosynthesis, initiation (module M00082, complete in this genome)
1. Acetyl-CoA <=> Malonyl-CoA. ATP + Acetyl-CoA + HCO3- <=> ADP + Orthophosphate + Malonyl-CoA (R00742, EC 6.4.1.2). Catalysed by acetyl-CoA/propionyl-CoA/long-chain acyl-CoA carboxylase, biotin carboxylase, biotin carboxyl carrier protein: KUV85_01435, KUV85_14155; acetyl-CoA/propionyl-CoA carboxylase carboxyl transferase subunit: KUV85_07390.
2. Malonyl-CoA <=> Malonyl-[acyl-carrier protein]. Malonyl-CoA + Acyl-carrier protein <=> CoA + Malonyl-[acyl-carrier protein] (R01626, EC 2.3.1.39). Catalysed by [acyl-carrier-protein] S-malonyltransferase: KUV85_07370.
3. From the substrate of step 1: Acetyl-CoA <=> Acetyl-[acyl-carrier protein]. Reaction R01624. No gene is listed for this step.
4. Acetyl-[acyl-carrier protein] + Malonyl-[acyl-carrier protein] <=> Acetoacetyl-[acp]. Acetyl-[acyl-carrier protein] + Malonyl-[acyl-carrier protein] <=> Acetoacetyl-[acp] + CO2 + Acyl-carrier protein (R04355, EC 2.3.1.179). Catalysed by 3-oxoacyl-[acyl-carrier-protein] synthase II: KUV85_07385.
- Alternative to steps 3-4: Acetyl-CoA + Malonyl-[acyl-carrier protein] <=> Acetoacetyl-[acp]. Acetyl-CoA + Malonyl-[acyl-carrier protein] <=> Acetoacetyl-[acp] + CoA + CO2 (R10707, EC 2.3.1.180). Catalysed by 3-oxoacyl-[acyl-carrier-protein] synthase III: KUV85_07375.

Lipoic acid biosynthesis, plants and bacteria, octanoyl-ACP => dihydrolipoyl-E2/H (module M00881, complete in this genome)
1. Octanoyl-[acp] <=> [Lipoyl-carrier protein E2]-N6-octanoyl-L-lysine. Octanoyl-[acp] + Lipoyl-carrier protein E2 <=> [Lipoyl-carrier protein E2]-N6-octanoyl-L-lysine + Acyl-carrier protein (R12427, EC 2.3.1.181). Catalysed by lipoyl(octanoyl) transferase: lipB (KUV85_06535).
2. [Lipoyl-carrier protein E2]-N6-octanoyl-L-lysine <=> Enzyme N6-(dihydrolipoyl)lysine. [Lipoyl-carrier protein E2]-N6-octanoyl-L-lysine + [Fe-S] cluster scaffold protein carrying a [4Fe-4S]2+ cluster + 2 S-Adenosyl-L-methionine + 2 Reduced [2Fe-2S] ferredoxin + 8 H+ <=> Enzyme N6-(dihydrolipoyl)lysine + [Fe-S] cluster scaffold protein + 2 Hydrogen sulfide + 4 Fe2+ + 2 L-Methionine + 2 5'-Deoxyadenosine + 2 Oxidized [2Fe-2S] ferredoxin (R12423, EC 2.8.1.8). Catalysed by lipoyl synthase: lipA (KUV85_06540).
3. From the substrate of step 1: Octanoyl-[acp] <=> [Glycine cleavage system H]-N6-octanoyl-L-lysine. Octanoyl-[acp] + Glycine cleavage system H <=> [Glycine cleavage system H]-N6-octanoyl-L-lysine + Acyl-carrier protein (R12428, EC 2.3.1.181). Catalysed by lipoyl(octanoyl) transferase: lipB.
4. [Glycine cleavage system H]-N6-octanoyl-L-lysine <=> Dihydrolipoylprotein. [Glycine cleavage system H]-N6-octanoyl-L-lysine + [Fe-S] cluster scaffold protein carrying a [4Fe-4S]2+ cluster + 2 S-Adenosyl-L-methionine + 2 Reduced [2Fe-2S] ferredoxin + 8 H+ <=> Dihydrolipoylprotein + [Fe-S] cluster scaffold protein + 2 Hydrogen sulfide + 4 Fe2+ + 2 L-Methionine + 2 5'-Deoxyadenosine + 2 Oxidized [2Fe-2S] ferredoxin (R12424, EC 2.8.1.8). Catalysed by lipoyl synthase: lipA.

Proline metabolism (module M00972, complete in this genome)
1. L-Ornithine <=> L-Glutamate 5-semialdehyde. L-Ornithine + 2-Oxoglutarate <=> L-Glutamate 5-semialdehyde + L-Glutamate (R00667, EC 2.6.1.13). Catalysed by ornithine--oxo-acid transaminase: rocD (KUV85_16940).
2. L-Glutamate 5-semialdehyde <=> (S)-1-Pyrroline-5-carboxylate. L-Glutamate 5-semialdehyde <=> (S)-1-Pyrroline-5-carboxylate + H2O (R03314). Non-enzymatic.
3. (S)-1-Pyrroline-5-carboxylate <=> L-Proline. L-Proline + NAD+ <=> (S)-1-Pyrroline-5-carboxylate + NADH + H+ (R01248, EC 1.5.1.2). Catalysed by pyrroline-5-carboxylate reductase: proC (KUV85_15765). Alternatively: L-Proline + NADP+ <=> (S)-1-Pyrroline-5-carboxylate + NADPH + H+ (R01251, EC 1.5.1.2). Catalysed by pyrroline-5-carboxylate reductase: proC.
4. L-Proline <=> (S)-1-Pyrroline-5-carboxylate. L-Proline + Quinone <=> (S)-1-Pyrroline-5-carboxylate + Hydroquinone (R01253, EC 1.5.5.2). Catalysed by proline dehydrogenase: KUV85_15760.

Serine biosynthesis, glycerate-3P => serine (module M00020, complete in this genome)
1. 3-Phospho-D-glycerate <=> 3-Phosphonooxypyruvate. 3-Phospho-D-glycerate + NAD+ <=> 3-Phosphonooxypyruvate + NADH + H+ (R01513, EC 1.1.1.95). Catalysed by D-3-phosphoglycerate dehydrogenase / 2-oxoglutarate reductase: serA (KUV85_02000), serA (KUV85_13600).
2. 3-Phosphonooxypyruvate <=> O-Phospho-L-serine. O-Phospho-L-serine + 2-Oxoglutarate <=> 3-Phosphonooxypyruvate + L-Glutamate (R04173, EC 2.6.1.52). Catalysed by phosphoserine aminotransferase: serC (KUV85_16345).
3. O-Phospho-L-serine <=> L-Serine. O-Phospho-L-serine + H2O <=> L-Serine + Orthophosphate (R00582, EC 3.1.3.3). Catalysed by phosphoserine phosphatase: serB (KUV85_04795).

Proline biosynthesis, glutamate => proline (module M00015, complete in this genome)
1. L-Glutamate <=> L-Glutamyl 5-phosphate. ATP + L-Glutamate <=> ADP + L-Glutamyl 5-phosphate (R00239, EC 2.7.2.11). Catalysed by glutamate 5-kinase: proB (KUV85_01825).
2. L-Glutamyl 5-phosphate <=> L-Glutamate 5-semialdehyde. L-Glutamate 5-semialdehyde + Orthophosphate + NADP+ <=> L-Glutamyl 5-phosphate + NADPH + H+ (R03313, EC 1.2.1.41). Catalysed by glutamate-5-semialdehyde dehydrogenase: KUV85_02770.
3. L-Glutamate 5-semialdehyde <=> (S)-1-Pyrroline-5-carboxylate. L-Glutamate 5-semialdehyde <=> (S)-1-Pyrroline-5-carboxylate + H2O (R03314). Non-enzymatic.
4. (S)-1-Pyrroline-5-carboxylate <=> L-Proline. Reaction R01251 (proC), as in step 3 of module M00972.

Propanoyl-CoA metabolism, propanoyl-CoA => succinyl-CoA (module M00741, complete in this genome)
1. Propanoyl-CoA <=> (S)-Methylmalonyl-CoA. ATP + Propanoyl-CoA + HCO3- <=> ADP + Orthophosphate + (S)-Methylmalonyl-CoA (R01859, EC 6.4.1.3). Catalysed by acetyl-CoA/propionyl-CoA/long-chain acyl-CoA carboxylase, biotin carboxylase, biotin carboxyl carrier protein: KUV85_01435, KUV85_14155; acetyl-CoA/propionyl-CoA carboxylase carboxyl transferase subunit: KUV85_07390; propionyl-CoA/long-chain acyl-CoA carboxylase carboxyl transferase subunit: KUV85_01475; acyl-CoA carboxylase epsilon subunit: KUV85_01470.
2. (S)-Methylmalonyl-CoA <=> (R)-Methylmalonyl-CoA. (R)-Methylmalonyl-CoA <=> (S)-Methylmalonyl-CoA (R02765, EC 5.1.99.1). Catalysed by methylmalonyl-CoA/ethylmalonyl-CoA epimerase: mce (KUV85_07780), KUV85_14555.
3. (R)-Methylmalonyl-CoA <=> Succinyl-CoA (R00833, EC 5.4.99.2). Catalysed by methylmalonyl-CoA mutase: scpA (KUV85_09125), KUV85_09130.

Betaine biosynthesis, choline => betaine (module M00555, complete in this genome)
1. Choline <=> Betaine aldehyde. Choline + Acceptor <=> Betaine aldehyde + Reduced acceptor (R01025, EC 1.1.99.1). Catalysed by choline dehydrogenase: betA (KUV85_11315).
2. Betaine aldehyde <=> Betaine. Betaine aldehyde + NAD+ + H2O <=> Betaine + NADH + 2 H+ (R02565, EC 1.2.1.8). Catalysed by betaine-aldehyde dehydrogenase: KUV85_11310. Alternatively: Betaine aldehyde + NADP+ + H2O <=> Betaine + NADPH + 2 H+ (R02566, EC 1.2.1.8). Catalysed by betaine-aldehyde dehydrogenase: KUV85_11310.

Pyruvate oxidation, pyruvate => acetyl-CoA (module M00307, complete in this genome)
1. Pyruvate + Thiamin diphosphate => 2-(alpha-Hydroxyethyl)thiamine diphosphate. Pyruvate + Thiamin diphosphate <=> 2-(alpha-Hydroxyethyl)thiamine diphosphate + CO2 (R00014, EC 1.2.4.1, 2.2.1.6). Catalysed by pyruvate dehydrogenase E1 component: aceE (KUV85_07355); acetolactate synthase I/II/III large subunit: KUV85_01970; acetolactate synthase I/III small subunit: ilvN.
2. 2-(alpha-Hydroxyethyl)thiamine diphosphate + Enzyme N6-(lipoyl)lysine <=> [Dihydrolipoyllysine-residue acetyltransferase] S-acetyldihydrolipoyllysine + Thiamin diphosphate (R03270, EC 1.2.4.1). Catalysed by pyruvate dehydrogenase E1 component: aceE.
